Methane metabolism in Helicobacter pylori
Subsystem of 210.8698 (emmamglass/PATHGENN), a genome-scale metabolic model of Helicobacter pylori. It holds 5 reactions and 5 genes.
The model file names no subsystems; reactions are grouped by the subsystem or pathway that their identifiers have in BiGG, VMH, KEGG or MetaCyc, so a group may be only a fragment of its pathway.
The model names genes by KEGG entries, such as hpyb:HPOKI102_01225. These are probably homologs, not this organism's own genes.

1. 5,10-methylenetetrahydromethanopterin:glycine hydroxymethyltransferase, EC 2.1.2.-, 2.1.2.1
   H4MPT + L-Serine <-> 5,10-Methylenetetrahydromethanopterin + H2O + Glycine  (cytosol)
   Genes: hpyb:HPOKI102_01225

2. Fructose-Bisphosphate Aldolase, Putative, EC 4.1.2.13
   Glycerone-phosphate + Glyceraldehyde3-phosphate <-> D-fructose-1,6-bisphosphate  (cytosol)
   Genes: hpp:HPP12_0173

3. Fructose-1,6-Bisphosphatase, Putative / D-Fructose-1,6-Bisphosphate 1-Phosphohydrolase, Putative / Fbpase, Putative, EC 3.1.3.11
   H2O + D-fructose-1,6-bisphosphate <-> Phosphate + D-fructose-6-phosphate  (cytosol)
   Genes: hps:HPSH_07980

4. Formate dehydrogenase (NADP+), EC 1.17.1.10, 1.2.1.43
   NADP + Formate -> NADPH + CO2  (cytosol)
   Genes: geb:GM18_3695

5. Hydrogen:Coenzyme F420 Oxidoreductase, EC 1.12.98.1
   Coenzyme F420 + H+ + H2 <-> Reduced coenzyme F420  (cytosol)
   Genes: mvo:Mvol_0588

Genes: hpyb:HPOKI102_01225, hpp:HPP12_0173, geb:GM18_3695, hps:HPSH_07980, mvo:Mvol_0588